Arginine and proline metabolism in Homo sapiens
Subsystem of blankName (saracardoso/Metabolic_Models), a genome-scale metabolic model of Homo sapiens. It holds 65 reactions and 53 genes.

1. MAR03809, EC 2.1.3.3
   citrulline + H+ + Pi <=> carbamoyl-phosphate + ornithine  (mitochondria)
   Genes: OTC
   Evidence: PMID 12788037, 893420

2. MAR03807, EC 2.6.1.13
   AKG + ornithine <=> glutamate + L-glutamate 5-semialdehyde  (mitochondria)
   Genes: OAT
   Evidence: PMID 11465067, 3816496, 6819292

3. MAR03806, EC 1.5.1.12
   glutamate + 2 H+ + NADH <=> H2O + L-glutamate 5-semialdehyde + NAD+  (mitochondria)
   Genes: ALDH4A1
   Evidence: PMID 1286669, 2211729

4. MAR03895, EC 2.7.2.11
   ATP + glutamate => ADP + glutamyl-5-phosphate  (mitochondria)
   Genes: ALDH18A1
   Evidence: PMID 10736367, 8761662

5. MAR03897, EC 1.2.1.41
   glutamyl-5-phosphate + H+ + NADPH => L-glutamate 5-semialdehyde + NADP+ + Pi  (mitochondria)
   Genes: ALDH18A1
   Evidence: PMID 10736367, 8761662

6. MAR08416
   acetyl-CoA + glutamate => CoA + H+ + N-acetyl-L-glutamate  (mitochondria)
   Genes: NAGS

7. MAR03816, EC 3.5.3.1
   arginine + H2O => ornithine + urea  (cytosol)
   Genes: ARG2 or ARG1
   Evidence: PMID 12055339, 3583682, 743206, 9144563

8. MAR04212, EC 4.1.1.17
   H+ + ornithine => CO2 + putrescine  (cytosol)
   Genes: ODC1
   Evidence: PMID 10623504, 15670771, 6853503, 8608396

9. MAR04075, EC 2.5.1.16
   putrescine + S-adenosylmethioninamine => 5-methylthioadenosine + H+ + spermidine  (cytosol)
   Genes: SRM
   Evidence: PMID 2730590, 3109311

10. MAR05384, EC 2.4.2.28
   5-methylthioadenosine + Pi => adenine + methylthioribose-1p  (cytosol)
   Genes: MTAP
   Evidence: PMID 1903946, 415762, 5378381, 7732755

11. MAR04077, EC 2.5.1.16, 2.5.1.22
   S-adenosylmethioninamine + spermidine => 5-methylthioadenosine + H+ + spermine  (cytosol)
   Genes: SMS or SRM
   Evidence: PMID 2730590, 3109311

12. MAR06938, EC 2.3.1.57
   CoA + H+ + N1-acetylspermidine <=> acetyl-CoA + spermidine  (cytosol)
   Genes: SAT1 or SAT2
   Evidence: PMID 10978316

13. MAR06940
   CoA + H+ + N8-acetylspermidine <=> acetyl-CoA + spermidine  (cytosol)

14. MAR08603, EC 2.3.1.57
   acetyl-CoA + putrescine => CoA + H+ + N-acetylputrescine  (cytosol)
   Genes: SAT1 or SAT2

15. MAR08604, EC 1.4.3.4
   H2O + N-acetylputrescine + O2 => H+ + H2O2 + N4-acetylaminobutanal + NH3  (cytosol)
   Genes: AOC1 or MAOB or AOC3 or AOC2 or MAOA

16. MAR08605, EC 1.2.1.3
   H2O + N4-acetylaminobutanal + NAD+ => 4-acetamidobutanoate + 2 H+ + NADH  (cytosol)
   Genes: ALDH3A2 or ALDH2 or ALDH1B1 or ALDH9A1 or ALDH7A1

17. MAR06965, EC 2.5.1.46
   dehydrospermidine + H+ + NADH <=> NAD+ + spermidine  (cytosol)
   Genes: DHPS
   Evidence: PMID 9188485, 9188485, 9188485, 9188485

18. MAR08606, EC 1.4.3.22
   H2O + O2 + putrescine => 4-aminobutanal + H+ + H2O2 + NH3  (cytosol)
   Genes: AOC1 or AOC2

19. MAR08425, EC 3.5.1.14
   H2O + N-acetylornithine <=> acetate + ornithine  (cytosol)
   Genes: ABHD14A-ACY1 or ACY1

20. MAR03832, EC 3.5.3.6
   arginine + H2O => citrulline + H+ + NH3  (cytosol) Closed in the default model.

21. MAR03956, EC 4.2.1.1
   CO2 + H2O => H+ + HCO3-  (mitochondria)
   Genes: CA5B or CA5A

22. MAR04073, EC 4.1.1.50
   H+ + SAM => CO2 + S-adenosylmethioninamine  (cytosol)
   Genes: AMD1
   Evidence: PMID 1764068

23. MAR04190, EC 1.14.13.39
   arginine + H+ + NADPH + O2 => H2O + N-(omega)-hydroxyarginine + NADP+  (cytosol)
   Genes: NOS2 or NOS1 or NOS3
   Evidence: PMID 11125020, 7515853 Closed in the default model.

24. MAR03993, EC 1.14.13.39
   2 N-(omega)-hydroxyarginine + NADPH + 2 O2 => 2 citrulline + H+ + 2 H2O + NADP+ + 2 NO  (cytosol)
   Genes: NOS2 or NOS1 or NOS3 Closed in the default model.

25. MAR04191, EC 4.1.1.19
   arginine + H+ => agmatine + CO2  (mitochondria)
   Genes: AZIN2
   Evidence: PMID 10800966, 14738999

26. MAR04424, EC 3.5.3.11
   agmatine + H2O => putrescine + urea  (mitochondria)
   Genes: AGMAT
   Evidence: PMID 11804860, 14648699 Closed in the default model.

27. MAR04422, EC 4.1.1.17
   H+ + ornithine => CO2 + putrescine  (extracellular)
   Genes: ODC1
   Evidence: PMID 10623504, 15670771, 6853503, 8608396

28. MAR04423, EC 1.4.3.10, 1.4.3.6
   H2O + O2 + putrescine => 4-aminobutanal + H+ + H2O2 + NH3  (extracellular)
   Genes: AOC1 or AOC3 or AOC2
   Evidence: PMID 12072962, 15795708, 17006978, 6403048 Closed in the default model.

29. MAR04583, EC 2.1.1.2
   creatine + H+ + SAH <=> guanidinoacetate + SAM  (cytosol)
   Genes: GAMT
   Evidence: PMID 11165387, 12969151, 13192118, 15465786, 8547310

30. MAR06932, EC 1.4.3.6, 1.4.3.21, 1.4.3.22
   H2O + O2 + spermine => H+ + H2O2 + NH3 + spermine monoaldehyde  (extracellular)
   Genes: AOC1 or AOC3 or AOC2
   Evidence: PMID 7040832, 10047787 Closed in the default model.

31. MAR06935, EC 1.4.3.6, 1.4.3.21, 1.4.3.22
   H2O + O2 + spermine monoaldehyde => H+ + H2O2 + NH3 + spermine dialdehyde  (extracellular)
   Genes: AOC1 or AOC3 or AOC2
   Evidence: PMID 10047787, 7040832 Closed in the default model.

32. MAR06942, EC 1.4.3.6, 1.4.3.21, 1.4.3.22
   H2O + O2 + spermidine => H+ + H2O2 + NH3 + spermidine monoaldehyde 1  (extracellular)
   Genes: AOC1 or AOC3 or AOC2
   Evidence: PMID 10047787, 7040832 Closed in the default model.

33. MAR06948, EC 1.4.3.6, 1.4.3.21, 1.4.3.22
   H2O + O2 + spermidine monoaldehyde 1 => H+ + H2O2 + NH3 + spermidine dialdehyde  (extracellular)
   Genes: AOC1 or AOC3 or AOC2
   Evidence: PMID 7040832, 10047787 Closed in the default model.

34. MAR06945, EC 1.4.3.6, 1.4.3.21, 1.4.3.22
   H2O + O2 + spermidine => H+ + H2O2 + NH3 + spermidine monoaldehyde 2  (extracellular)
   Genes: AOC1 or AOC3 or AOC2
   Evidence: PMID 7040832, 10047787 Closed in the default model.

35. MAR06951, EC 1.4.3.6, 1.4.3.21, 1.4.3.22
   H2O + O2 + spermidine monoaldehyde 2 => H+ + H2O2 + NH3 + spermidine dialdehyde  (extracellular)
   Genes: AOC1 or AOC3 or AOC2
   Evidence: PMID 10047787, 7040832 Closed in the default model.

36. MAR06966, EC 2.5.1.46
   1,3-diaminopropane + 1-pyrroline <=> dehydrospermidine  (cytosol)
   Genes: DHPS
   Evidence: PMID 9188485, 9188485, 9188485, 9188485

37. MAR08426, EC 3.5.3.1
   arginine + H2O => ornithine + urea  (mitochondria)
   Genes: ARG2 or ARG1 Closed in the default model.

38. MAR08427, EC 2.7.3.2
   ADP + creatine-phosphate + H+ => ATP + creatine  (mitochondria)
   Genes: CKM or CKMT2 or CKB or CKMT1A or CKMT1B Closed in the default model.

39. MAR08431
   creatine-phosphate => creatinine + Pi  (cytosol)

40. MAR08432, EC 1.5.8.3
   FAD + sarcosine + THF => 5,10-methylene-THF + FADH2 + glycine  (mitochondria)
   Genes: SARDH

41. 2, 3-Diketo-5-Methylthio-1-Phosphopentane Degradation Reaction (MAR00251)
   2,3-diketo-5-methylthiopentyl-1-phosphate + H2O + O2 => 4-methylthio-2-oxobutanoic acid + formate + 2 H+ + Pi  (cytosol)
   Evidence: PMID 2543672 Closed in the default model.

42. MAR08607
   4-methylthio-2-oxobutanoic acid + glutamine + 2 H+ => glutamate + methionine  (cytosol)

43. L-Arginine, NADPH:Oxygen Oxidoreductase (Nitric-Oxide-Forming) (MAR02023), EC 1.14.13.39
   arginine + 2 NADPH + 2 O2 => citrulline + 2 H2O + 2 NADP+ + NO  (cytosol)
   Genes: NOS2 or NOS1 or NOS3
   Evidence: PMID 11125020, 7515853

44. MAR03819, EC 1.5.1.12
   1-pyrroline-5-carboxylate + H+ + H2O => L-glutamate 5-semialdehyde  (cytosol)
   Genes: ALDH4A1 Closed in the default model.

45. MAR03820, EC 1.5.1.12
   1-pyrroline-5-carboxylate + H+ + H2O => L-glutamate 5-semialdehyde  (mitochondria)
   Genes: ALDH4A1
   Evidence: PMID 1286669, 2211729, 8621661 Closed in the default model.

46. MAR03833, EC 1.5.1.2
   1-pyrroline-5-carboxylate + 2 H+ + NADPH => NADP+ + proline  (cytosol)
   Genes: PYCR3 or PYCR2 or PYCR1 or LEFTY1
   Evidence: PMID 12514185, 2722838, 3768405, 6250440 Closed in the default model.

47. MAR04776, EC 1.14.11.2
   AKG + O2 + proline => CO2 + succinate + trans-4-hydroxy-L-proline  (cytosol)
   Genes: P4HA2 or P4HA1 or P4HA3 Closed in the default model.

48. MAR04778, EC 1.5.1.2
   NAD+ + trans-4-hydroxy-L-proline => 2 H+ + L-1-pyrroline-3-hydroxy-5-carboxylate + NADH  (cytosol)
   Genes: PYCR3 or PYCR2 or PYCR1 or LEFTY1
   Evidence: PMID 12514185, 3768405, 6250440, 675382 Closed in the default model.

49. MAR04780, EC 1.5.1.2
   NADP+ + trans-4-hydroxy-L-proline => 2 H+ + L-1-pyrroline-3-hydroxy-5-carboxylate + NADPH  (cytosol)
   Genes: PYCR3 or PYCR2 or PYCR1 or LEFTY1
   Evidence: PMID 12514185, 3768405, 6250440, 675382 Closed in the default model.

50. MAR08610, EC 1.5.99.8
   FAD + proline => 1-pyrroline-5-carboxylate + FADH2 + H+  (cytosol)
   Genes: PRODH2 Closed in the default model.

51. MAR03835, EC 1.5.1.2
   1-pyrroline-5-carboxylate + 2 H+ + NADH => NAD+ + proline  (cytosol)
   Genes: PYCR3 or PYCR2 or PYCR1 or LEFTY1
   Evidence: PMID 12376638, 12514185, 16730026, 3768405, 6250440, 9003320 Closed in the default model.

52. MAR03837, EC 1.5.1.2
   1-pyrroline-5-carboxylate + 2 H+ + NADH => NAD+ + proline  (mitochondria)
   Genes: PYCR3 or PYCR2 or PYCR1 or LEFTY1 Closed in the default model.

53. MAR04777, EC 1.14.11.2
   AKG + O2 + proline => CO2 + succinate + trans-4-hydroxy-L-proline  (mitochondria)
   Genes: P4HA2 or P4HA1 or P4HA3 Closed in the default model.

54. MAR04779, EC 1.5.1.2
   NAD+ + trans-4-hydroxy-L-proline => 2 H+ + L-1-pyrroline-3-hydroxy-5-carboxylate + NADH  (mitochondria)
   Genes: PYCR3 or PYCR2 or PYCR1 or LEFTY1
   Evidence: PMID 12514185, 3768405, 6250440, 675382 Closed in the default model.

55. MAR04784, EC 1.5.1.12
   2 H2O + L-1-pyrroline-3-hydroxy-5-carboxylate + NAD+ => H+ + L-erythro-4-hydroxyglutamate + NADH  (mitochondria)
   Genes: ALDH4A1
   Evidence: PMID 1286669, 15535970, 2211729 Closed in the default model.

56. MAR04786, EC 2.6.1.1, 2.6.1.23
   AKG + L-erythro-4-hydroxyglutamate => 4-hydroxy-2-oxoglutarate + glutamate  (mitochondria)
   Genes: GOT1 or GOT2

57. MAR04787, EC 4.1.3.16
   4-hydroxy-2-oxoglutarate => glyoxalate + pyruvate  (mitochondria)
   Genes: HOGA1

58. MAR08097, EC 1.5.1.12
   2 H+ + L-erythro-4-hydroxyglutamate + NADH => H2O + L-4-hydroxyglutamate semialdehyde + NAD+  (mitochondria)
   Genes: ALDH4A1 Closed in the default model.

59. MAR08098, EC 2.6.1.21
   L-erythro-4-hydroxyglutamate + OAA => 4-hydroxy-2-oxoglutarate + aspartate  (mitochondria)
   Genes: GOT2

60. MAR04785, EC 1.5.1.12
   2 H2O + L-1-pyrroline-3-hydroxy-5-carboxylate + NADP+ => H+ + L-erythro-4-hydroxyglutamate + NADPH  (mitochondria)
   Genes: ALDH4A1
   Evidence: PMID 1286669, 2211729

61. MAR08096, EC 1.5.1.12
   H+ + H2O + L-1-pyrroline-3-hydroxy-5-carboxylate => L-4-hydroxyglutamate semialdehyde  (mitochondria)
   Genes: ALDH4A1 Closed in the default model.

62. MAR04781, EC 1.5.1.2
   NADP+ + trans-4-hydroxy-L-proline => 2 H+ + L-1-pyrroline-3-hydroxy-5-carboxylate + NADPH  (mitochondria)
   Genes: PYCR3 or PYCR2 or PYCR1 or LEFTY1
   Evidence: PMID 12514185, 3768405, 6250440, 675382

63. MAR08611, EC 1.5.99.8
   FAD + proline => 1-pyrroline-5-carboxylate + FADH2 + H+  (mitochondria)
   Genes: PRODH or PRODH2 Closed in the default model.

64. MAR03838, EC 1.5.99.8
   1-pyrroline-5-carboxylate + H+ + ubiquinol => proline + ubiquinone  (mitochondria)
   Genes: PRODH or PRODH2
   Evidence: PMID 18506409 Closed in the default model.

65. MAR08609, EC 1.5.1.2
   1-pyrroline-5-carboxylate + 2 H+ + NADPH => NADP+ + proline  (mitochondria)
   Genes: PYCR3 or PYCR2 or PYCR1 or LEFTY1 Closed in the default model.

Genes: ALDH4A1, OAT, OTC, ARG2, ARG1, PYCR3, PYCR2, PYCR1, LEFTY1, PRODH, PRODH2, ALDH18A1, CA5B, CA5A, NOS2, NOS1, NOS3, AMD1, SRM, SMS, AZIN2, ODC1, AOC1, AOC3, AOC2, AGMAT, GAMT, P4HA2, P4HA1, P4HA3, GOT1, GOT2, HOGA1, MTAP, SAT1, SAT2, DHPS, NAGS, ABHD14A-ACY1, ACY1, CKM, CKMT2, CKB, CKMT1A, CKMT1B, SARDH, MAOB, MAOA, ALDH3A2, ALDH2, ALDH1B1, ALDH9A1, ALDH7A1